Peptidoglycan biosynthesis in an organism or community that the file does not name
Subsystem of Finegoldia_0 (cgj-tang/MAMBO_MCMC_run), a genome-scale metabolic model of an organism or community that the file does not name. It holds 5 reactions and 3 genes.
The model file names no subsystems; reactions are grouped by the subsystem or pathway that their identifiers have in BiGG, VMH, KEGG or MetaCyc, so a group may be only a fragment of its pathway.

1. Undecaprenyl-diphosphate phosphohydrolase (rxn03901_c0), EC 3.6.1.27
   H2O + Bactoprenyl diphosphate -> Phosphate + H+ + Undecaprenylphosphate  (cytosol_0)
   Genes: kb|g.1997.peg.531

2. UDPMurAc(oyl-L-Ala-D-gamma-Glu-L-Lys-D-Ala-D-Ala):undecaprenyl- (rxn03904_c0), EC 2.7.8.13
   Undecaprenylphosphate + UDP-N-acetylmuramoyl-L-alanyl-D-glutamyl-6-carboxy-L-lysyl-D-alanyl- D-alanine <-> UMP + Undecaprenyl-diphospho-N-acetylmuramoyl-L-alanyl-D-glutamyl-meso-2-6-diaminopimeloyl-D-alanyl-D-alanine  (cytosol_0)
   Genes: kb|g.1997.peg.1090

3. UDPMurAc(oyl-L-Ala-D-gamma-Glu-L-Lys-D-Ala-D-Ala):undecaprenyl- (rxn03903_c0), EC 2.7.8.13
   Undecaprenylphosphate + UDPMurAc(oyl-L-Ala-D-gamma-Glu-L-Lys-D-Ala-D-Ala) <-> UMP + MurAc(oyl-L-Ala-D-gamma-Glu-L-Lys-D-Ala-D-Ala)-diphospho- undecaprenol  (cytosol_0)
   Genes: kb|g.1997.peg.1090

4. UDP-N-acetylglucosamine-N-acetylmuramyl-(pentapeptide)pyrophosphoryl-undecaprenol N-acetylglucosamine transferase (rxn03933_c0), EC 2.4.1.227
   UDP-N-acetylglucosamine + MurAc(oyl-L-Ala-D-gamma-Glu-L-Lys-D-Ala-D-Ala)-diphospho- undecaprenol <-> UDP + Undecaprenyl-diphospho-N-acetylmuramoyl-(N-acetylglucosamine)-L-alanyl-gamma-D-glutamyl-L-lysyl-D-alanyl-D-alanine  (cytosol_0)
   Genes: kb|g.1997.peg.1252

5. UDP-N-acetylglucosamine-N-acetylmuramyl-(pentapeptide)pyrophosphoryl-undecaprenol N-acetylglucosamine transferase (rxn03408_c0), EC 2.4.1.227
   UDP-N-acetylglucosamine + Undecaprenyl-diphospho-N-acetylmuramoyl-L-alanyl-D-glutamyl-meso-2-6-diaminopimeloyl-D-alanyl-D-alanine <-> UDP + Undecaprenyl-diphospho-N-acetylmuramoyl--N-acetylglucosamine-L-ala-D-glu-meso-2-6-diaminopimeloyl-D-ala-D-ala  (cytosol_0)
   Genes: kb|g.1997.peg.1252

Genes: kb|g.1997.peg.531, kb|g.1997.peg.1252, kb|g.1997.peg.1090